iIT341_active (SystemsBioinformatics/ecmtool): C4 photosynthetic carbon assimilation cycle, NAD-ME type
Organism: Helicobacter pylori 26695
1 reaction.
The model file names no subsystems; reactions are grouped by the subsystem or pathway that their identifiers have in BiGG, VMH, KEGG or MetaCyc, so a group may be only a fragment of its pathway.

Boundary reactions, extracellular space, both ways: L-Alanine.